One subsystem of iCre1355_auto (pramotec/GSMN_chlamy), a genome-scale metabolic model of Chlamydomonas reinhardtii: 29 reactions and 21 genes.

- (S)-2-Acetolactate <=> 3-Hydroxy-3-methyl-2-oxobutanoic acid in the chloroplast. ketol-acid reductoisomerase,  3-Hydroxy-3-methyl-2-oxobutanoic acid forming (EC 1.1.1.86, 5.4.99.3), encoded by Cre10.g434750.t1.2.
- 3-Hydroxy-3-methyl-2-oxobutanoic acid + NADPH + H+ => (R)-2,3-Dihydroxy-3-methylbutanoate + NADP+ in the chloroplast. ketol-acid reductoisomerase, (R)-2,3-Dihydroxy-3-methylbutanoate forming (EC 1.1.1.86), encoded by Cre10.g434750.t1.2.
- (R)-2,3-Dihydroxy-3-methylbutanoate => 3-Methyl-2-oxobutanoate + H2O in the chloroplast. dihydroxy-acid dehydratase, 3-Methyl-2-oxobutanoate, chloroplast (EC 4.2.1.9), encoded by Cre03.g206600.t1.2.
- (R)-2,3-Dihydroxy-3-methylpentanoate => (S)-3-Methyl-2-oxopentanoate + H2O in the cytosol. dihydroxy-acid dehydratase, encoded by Cre03.g206600.t1.2.
- (S)-3-Methyl-2-oxopentanoate + L-Glutamate <=> L-Isoleucine + 2-Oxoglutarate in the cytosol. branched-chain-amino-acid transaminase, encoded by Cre10.g458050.t1.2.
- L-Leucine + 2-Oxoglutarate <=> 4-Methyl-2-oxopentanoate + L-Glutamate in the cytosol. branched-chain-amino-acid transaminase, glutamate forming, encoded by Cre10.g458050.t1.2.
- L-Valine + 2-Oxoglutarate => 3-Methyl-2-oxobutanoate + L-Glutamate in the cytosol. branched-chain-amino-acid transaminase, valine forming, encoded by Cre10.g458050.t1.2.
- Acetyl-CoA + 3-Methyl-2-oxobutanoate + H2O => 3-Carboxy-3-hydroxy-4-methylpentanoate + CoA + H+ in the cytosol. 2-isopropylmalate synthase, encoded by Cre06.g258733.t1.1 or Cre06.g258733.t2.1.
- 3-Carboxy-3-hydroxy-4-methylpentanoate <=> 2-Isopropylmaleate + H2O in the cytosol. 3-isopropylmalate dehydratase, encoded by Cre01.g004500.t1.2 and Cre06.g252650.t1.2.
- 2-Isopropylmaleate + H2O <=> 3-Carboxy-2-hydroxy-4-methylpentanoate in the cytosol. 3-isopropylmalate dehydratase, 3-Carboxy-2-hydroxy-4-methylpentanoate forming, encoded by Cre01.g004500.t1.2 and Cre06.g252650.t1.2.
- 3-Carboxy-2-hydroxy-4-methylpentanoate + NAD+ => 3-Carboxy-4-methyl-2-oxopentanoate + NADH + H+ in the cytosol. 3-isopropylmalate dehydrogenase, encoded by Cre07.g325400.t1.2.
- 3-Carboxy-4-methyl-2-oxopentanoate + H+ => 4-Methyl-2-oxopentanoate + CO2 in the cytosol. 4-Methyl-2-oxopentanoate conversion, no gene assigned.
- ATP + L-Isoleucine + tRNA(Ile) => AMP + Diphosphate + L-Isoleucyl-tRNA(Ile) + H+ in the cytosol. isoleucine---tRNA ligase, encoded by Cre16.g651750.t1.2 or Cre16.g651650.t1.1.
- L-Isoleucyl-tRNA(Ile) + H2O => L-Isoleucine + tRNA(Ile) in the cytosol. isoleucine-tRNA aminoacylhydrolase, encoded by Cre17.g747297.t1.1 or Cre02.g076600.t1.2.
- (R)-2,3-Dihydroxy-3-methylbutanoate => 3-Methyl-2-oxobutanoate + H2O in the cytosol. dihydroxy-acid dehydratase, 3-Methyl-2-oxobutanoate, encoded by Cre03.g206600.t1.2.
- L-Threonine => 2-Oxobutanoate + Ammonium in the chloroplast. threonine ammonia-lyase (EC 4.3.1.19), encoded by Cre02.g073200.t1.2.
- 2-Oxobutanoate + 2-(alpha-Hydroxyethyl)thiamine diphosphate => (S)-2-Aceto-2-hydroxybutanoate + Thiamine diphosphate in the chloroplast. acetolactate synthase, 2-Aceto-2-hydroxybutanoate forming (EC 2.2.1.6), encoded by Cre01.g055453.t1.1 and Cre09.g386758.t1.1.
- (S)-2-Aceto-2-hydroxybutanoate <=> (R)-3-Hydroxy-3-methyl-2-oxopentanoate in the chloroplast. ketol-acid reductoisomerase (EC 1.1.1.86, 5.4.99.3), encoded by Cre10.g434750.t1.2.
- (R)-3-Hydroxy-3-methyl-2-oxopentanoate + NADPH + H+ => (R)-2,3-Dihydroxy-3-methylpentanoate + NADP+ in the chloroplast. ketol-acid reductoisomerase, (R)-2,3-Dihydroxy-3-methylpentanoate forming (EC 1.1.1.86), encoded by Cre10.g434750.t1.2.
- (R)-2,3-Dihydroxy-3-methylpentanoate => (S)-3-Methyl-2-oxopentanoate + H2O in the chloroplast. dihydroxy-acid dehydratase, chloroplast (EC 4.2.1.9), encoded by Cre03.g206600.t1.2.
- (S)-3-Methyl-2-oxopentanoate + L-Glutamate <=> L-Isoleucine + 2-Oxoglutarate in the chloroplast. branched-chain-amino-acid transaminase, chloroplast (EC 2.6.1.42), encoded by Cre10.g458050.t1.2 or Cre02.g081400.t1.2.
- L-Leucine + 2-Oxoglutarate <=> 4-Methyl-2-oxopentanoate + L-Glutamate in the chloroplast. branched-chain-amino-acid transaminase, glutamate forming, chloroplast (EC 2.6.1.42, 2.6.1.6, 2.6.1.67), encoded by Cre10.g458050.t1.2 or Cre02.g081400.t1.2.
- L-Valine + 2-Oxoglutarate => 3-Methyl-2-oxobutanoate + L-Glutamate in the chloroplast. branched-chain-amino-acid transaminase, valine forming, chloroplast (EC 2.6.1.42, 2.6.1.6), encoded by Cre10.g458050.t1.2 or Cre02.g081400.t1.2.
- ATP + L-Valine + tRNA(Val) => AMP + Diphosphate + L-Valyl-tRNA(Val) + H+ in the chloroplast. valine---tRNA ligase, chloroplast (EC 6.1.1.9), encoded by Cre12.g537100.t1.2 or Cre07.g350500.t1.2.
- ATP + L-Isoleucine + tRNA(Ile) => AMP + Diphosphate + L-Isoleucyl-tRNA(Ile) + H+ in the mitochondria. isoleucine---tRNA ligase, encoded by Cre16.g689871.t1.1.
- ATP + L-Leucine + tRNA(Leu) => AMP + Diphosphate + L-Leucyl-tRNA(Leu) + H+ in the cytosol. leucine---tRNA ligase, encoded by Cre13.g578451.t1.1 or Cre06.g293582.t1.1.
- L-Leucyl-tRNA(Leu) + H2O => L-Leucine + tRNA(Leu) in the cytosol. leucine-tRNA aminoacylhydrolase, encoded by Cre17.g747297.t1.1 or Cre02.g076600.t1.2.
- ATP + L-Valine + tRNA(Val) => AMP + Diphosphate + L-Valyl-tRNA(Val) + H+ in the cytosol. valine---tRNA ligase, encoded by Cre12.g537100.t1.2 or Cre07.g350500.t1.2.
- L-Valyl-tRNA(Val) + H2O => L-Valine + tRNA(Val) in the cytosol. Valine-tRNA aminoacylhydrolase, encoded by Cre17.g747297.t1.1 or Cre02.g076600.t1.2.

Genes: Cre01.g004500.t1.2, Cre06.g252650.t1.2, Cre10.g434750.t1.2, Cre01.g055453.t1.1, Cre09.g386758.t1.1, Cre03.g206600.t1.2, Cre16.g651750.t1.2, Cre16.g651650.t1.1, Cre07.g325400.t1.2, Cre06.g258733.t1.1, Cre06.g258733.t2.1, Cre13.g578451.t1.1, Cre06.g293582.t1.1, Cre02.g073200.t1.2, Cre12.g537100.t1.2, Cre07.g350500.t1.2, Cre16.g689871.t1.1, Cre17.g747297.t1.1, Cre02.g076600.t1.2, Cre10.g458050.t1.2, Cre02.g081400.t1.2

Subsystem: Valine, leucine and isoleucine biosynthesis